Pyrimidine metabolism in an organism or community that the file does not name
Subsystem of W291_S157.asm1 (Gibbons-Lab/2023_cdiff_venturelli), a genome-scale metabolic model of an organism or community that the file does not name. It holds 22 reactions and 11 genes.
The model file names no subsystems; reactions are grouped by the subsystem or pathway that their identifiers have in BiGG, VMH, KEGG or MetaCyc, so a group may be only a fragment of its pathway.

- DATP + Uridine → DADP + H+ + UMP in the cytosol. DATP:uridine 5'-phosphotransferase (EC 2.7.1.48), encoded by W291_S157_k141_94_163.
- DCMP + H2O + H+ → DUMP + Ammonium in the cytosol. DCMP deaminase (EC 3.5.4.12), encoded by W291_S157_k141_71_194 or W291_S157_k141_77_63.
- DUMP + H+ + 5,10-Methylenetetrahydrofolate + NADPH → DTMP + NADP+ + 5,6,7,8-Tetrahydrofolate in the cytosol. Thymidylate synthase (FAD dependent) (EC 2.1.1.148), encoded by W291_S157_k141_85_25.
- DGTP + Uridine → DGDP + H+ + UMP in the cytosol. DGTP:uridine 5'-phosphotransferase (EC 2.7.1.48), encoded by W291_S157_k141_94_163.
- 5,6-dihydrouracil + H2O → N-Carbamoyl-beta-alanine + H+ in the cytosol. Dihydropyrimidinase (EC 3.5.2.2), encoded by W291_S157_k141_142_6 or W291_S157_k141_71_2 or W291_S157_k141_89_108.
- N-Carbamoyl-beta-alanine + H2O + 2 H+ → Beta-Alanine + CO2 + Ammonium in the cytosol. Beta-ureidopropionase (EC 3.5.1.6), encoded by W291_S157_k141_94_110.
- DTTP + Uridine → DTDP + H+ + UMP in the cytosol. DTTP:uridine 5'-phosphotransferase (EC 2.7.1.48), encoded by W291_S157_k141_94_163.
- Cytosine + Alpha-D-Ribose 1-phosphate ⇌ Cytidine + Phosphate in the cytosol. Pyrimidine-nucleoside phosphorylase (cytosine) (EC 2.4.2.2), encoded by W291_S157_k141_139_9.
- Cytidine + DATP → CMP + DADP + H+ in the cytosol. DATP:cytidine 5'-phosphotransferase (EC 2.7.1.48), encoded by W291_S157_k141_94_163.
- Cytidine + DCTP → CMP + DCDP + H+ in the cytosol. DCTP:cytidine 5'-phosphotransferase (EC 2.7.1.48), encoded by W291_S157_k141_94_163.
- Cytidine + DGTP → CMP + DGDP + H+ in the cytosol. DGTP:cytidine 5'-phosphotransferase (EC 2.7.1.48), encoded by W291_S157_k141_94_163.
- Cytidine + DTTP → CMP + DTDP + H+ in the cytosol. DTTP:cytidine 5'-phosphotransferase (EC 2.7.1.48), encoded by W291_S157_k141_94_163.
- Cytidine + DUTP ⇌ CMP + DUDP + H+ in the cytosol. DUTP:cytidine 5'-phosphotransferase (EC 2.7.1.48), encoded by W291_S157_k141_94_163.
- Cytidine + ITP → CMP + H+ + IDP in the cytosol. ITP:cytidine 5'-phosphotransferase (EC 2.7.1.48), encoded by W291_S157_k141_94_163.
- H+ + IDP + Phosphoenolpyruvate → ITP + Pyruvate in the cytosol. Pyruvate kinase(5) (EC 2.7.1.40), encoded by W291_S157_k141_115_248.
- ITP + Uridine → H+ + IDP + UMP in the cytosol. Uridine kinase (ITP:Uridine) (EC 2.7.1.48), encoded by W291_S157_k141_94_163.
- Cytidine + UTP → CMP + H+ + UDP in the cytosol. UTP:cytidine 5'-phosphotransferase (EC 2.7.1.48), encoded by W291_S157_k141_94_163.
- CTP + Reduced FMN → DCTP + FMN C17H19N4O9P + H2O in the cytosol. RNTR3_2, encoded by W291_S157_k141_143_2.
- DCTP + Uridine → DCDP + H+ + UMP in the cytosol. DCTP:uridine 5'-phosphotransferase (EC 2.7.1.48), encoded by W291_S157_k141_94_163.
- Reduced FMN + UTP → DUTP + FMN C17H19N4O9P + H2O in the cytosol. RNTR4_2, encoded by W291_S157_k141_143_2.
- DUTP + Uridine → DUDP + H+ + UMP in the cytosol. DUTP:uridine 5'-phosphotransferase (EC 2.7.1.48), encoded by W291_S157_k141_94_163.
- Uridine + UTP → H+ + UDP + UMP in the cytosol. UTP:uridine 5'-phosphotransferase (EC 2.7.1.48), encoded by W291_S157_k141_94_163.